One subsystem of Clostridium_sp_M62 (aitorres2/Analysis-of-Metabolic-Interactions-in-a-Synthetic-Consortium-Including-Butyrogenic-Gut-Microbes), a genome-scale metabolic model of an organism or community that the file does not name: 5 reactions and 7 genes.

1. ATP:acetate phosphotransferase, EC 2.7.2.1
   ATP + Acetate <=> ADP + Acetylphosphate  (cytosol)
   Genes: contig_4_168663_167476
   KEGG R00315; MetaNetX MNXR95269

2. hypoxanthine:NAD+ oxidoreductase, EC 1.17.1.4, 1.1.1.204
   H2O + NAD + HYXN <=> H+ + NADH + XAN  (cytosol)
   Genes: contig_37_4986_2758
   KEGG R01768; MetaNetX MNXR100747

3. 5-Formiminotetrahydrofolate ammonia-lyase (cyclizing), EC 4.3.1.4
   2 H+ + 5-Formiminotetrahydrofolate => NH3 + 5-10-Methenyltetrahydrofolate  (cytosol)
   Genes: contig_34_71850_70957
   KEGG R02302; MetaNetX MNXR99667

4. 5,10-Methenyltetrahydrofolate 5-hydrolase(decyclizing), EC 3.5.4.9
   H2O + 5-10-Methenyltetrahydrofolate <=> H+ + 10-Formyltetrahydrofolate  (cytosol)
   Genes: contig_9_170972_170145
   KEGG R01655; MetaNetX MNXR101748

5. acetyl-phosphate ammonia:thioredoxin disulfide oxidoreductase(glycine-forming), EC 1.21.4.2
   Phosphate + H+ + Glycine + trdrd => H2O + NH3 + Acetylphosphate + trdox  (cytosol)
   Genes: contig_9_25199_24732 and contig_9_28142_26838 and contig_9_24539_23022
   KEGG R07226; MetaNetX MNXR110913

Subsystem: purine nucleobases degradation I (anaerobic)